Alanine, aspartate and glutamate metabolism in Chthonomonas sp. UBA2387
Subsystem of 1946334.0 (lanl/friendlyNets), a genome-scale metabolic model of Chthonomonas sp. UBA2387. It holds 13 reactions and 15 genes.
The model file names no subsystems; reactions are grouped by the subsystem or pathway that their identifiers have in BiGG, VMH, KEGG or MetaCyc, so a group may be only a fragment of its pathway.

reaction | equation | compartment | EC | gene rule | PMID
Carbon-dioxide:ammonia ligase (ADP-forming,carbamate-phosphorylating) | H2O + 2 ATP + CO2 + NH3 => Carbamoylphosphate + 2 ADP + Phosphate + 3 H+ | cytosol | 6.3.4.16, 6.3.4.16- | MBL8047217.1 | -
(S)-1-pyrroline-5-carboxylate:NADP+ oxidoreductase | 2 H2O + NADP + 1-Pyrroline-5-carboxylate <=> NADPH + L-Glutamate + H+ | cytosol | 1.5.1.12 | MBL8047675.1 | -
L-Alanine:2-oxoglutarate aminotransferase | 2-Oxoglutarate + L-Alanine <=> Pyruvate + L-Glutamate | cytosol | 2.6.1.2 | MBL8048718.1 | -
L-glutamine:D-fructose-6-phosphate isomerase (deaminating) | L-Glutamine + D-fructose-6-phosphate <=> D-Glucosamine phosphate + L-Glutamate | cytosol | 2.6.1.16 | MBL8047707.1 | -
L-Glutamate:NAD+ oxidoreductase (deaminating) | H2O + NAD + L-Glutamate <=> NADH + NH3 + 2-Oxoglutarate + H+ | cytosol | 1.4.1.2, 1.4.1.3, 1.4.1.4 | MBL8047276.1 | -
L-Glutamate:NADP+ oxidoreductase (deaminating) | H2O + NADP + L-Glutamate <=> NADPH + NH3 + 2-Oxoglutarate + H+ | cytosol | 1.4.1.3, 1.4.1.4 | MBL8047276.1 | -
L-Aspartate:2-oxoglutarate aminotransferase | 2-Oxoglutarate + L-Aspartate <=> L-Glutamate + Oxaloacetate | cytosol | 2.6.1.1 | MBL8048892.1 or MBL8047060.1 | -
L-Glutamate:ammonia ligase (ADP-forming) | ATP + NH3 + L-Glutamate => ADP + Phosphate + L-Glutamine + H+ | cytosol | 6.3.1.2 | MBL8047225.1 | -
L-Glutamine amidohydrolase | H2O + L-Glutamine => NH3 + L-Glutamate | cytosol | 3.5.1.2, 3.5.1.38, 6.3.5.4 | MBL8047226.1 or MBL8048810.1 or MBL8049424.1 or MBL8047888.1 | -
L-Aspartic acid:oxygen oxidoreductase (deaminating) | O2 + H2O + L-Aspartate => NH3 + H2O2 + Oxaloacetate | cytosol | 1.4.3.16, 1.4.3.2 | MBL8048904.1 | -
2-(Nomega-L-arginino)succinate arginine-lyase (fumarate-forming) | L-Argininosuccinate <=> L-Arginine + Fumarate | cytosol | 4.3.2.1 | MBL8047477.1 | -
L-Aspartate ammonia-lyase | NH3 + Fumarate => L-Aspartate | cytosol | 3.5.1.38, 4.3.1.1 | - | -
L-Citrulline:L-aspartate ligase (AMP-forming) | Citrulline + ATP + L-Aspartate => PPi + AMP + 2 H+ + L-Argininosuccinate | cytosol | 6.3.4.5 | MBL8047483.1 | -